The Consensus Genome-Scale Metabolic Model of Yeast (hongzhonglu/digital_cell_course): Fatty acid ester pathway
Organism: Saccharomyces cerevisiae S288C
27 reactions and 21 genes.

1. alcohol acyltransferase (hexanoyl-CoA), EC 2.3.1.84
   ethanol + hexanoyl-CoA <=> coenzyme A + ethyl hexanoate  (mitochondrion)
   Genes: EHT1 or EEB1
   Note: added for FA ester pathways (PR #190)

2. alcohol acyltransferase (octanoyl-CoA), EC 2.3.1.84
   ethanol + octanoyl-CoA <=> coenzyme A + ethyl octanoate  (mitochondrion)
   Genes: EHT1 or EEB1
   Note: added for FA ester pathways (PR #190)

3. alcohol acyltransferase (butyryl-CoA), EC 2.3.1.84
   ethanol + butanoyl-CoA <=> coenzyme A + ethyl butanoate  (mitochondrion)
   Genes: EHT1 or EEB1
   Note: added for FA ester pathways (PR #190)

4. alcohol acyltransferase (decanoyl-CoA), EC 2.3.1.84
   ethanol + decanoyl-CoA <=> coenzyme A + ethyl decanoate  (mitochondrion)
   Genes: EHT1 or EEB1
   Note: added for FA ester pathways (PR #190)

5. pyruvate decarboxylase (aldedyde-forming), EC 4.1.1.1
   2-oxobutanoate + H+ => carbon dioxide + propanal  (cytoplasm)
   Genes: PDC6 or PDC1 or PDC5
   Note: added for FA ester pathways (PR #190)

6. aldehyde dehydrogenase (1-propanol, NAD), EC 1.1.1.-, 1.1.1.1, 1.1.1.284
   H+ + NADH + propanal => NAD + propanol  (cytoplasm)
   Genes: ADH5 or SFA1 or ADH1
   Note: added for FA ester pathways (PR #190)

7. aldehyde dehydrogenase (1-propanol, NADP), EC 1.1.1.-, 1.1.1.2
   H+ + NADPH + propanal => NADP(+) + propanol  (cytoplasm)
   Genes: ADH7 or YPR1 or ADH6
   Note: added for FA ester pathways (PR #190)

8. aldehyde dehydrogenase, EC 1.2.1.5
   H2O + NAD + propanal <=> H+ + NADH + propionate  (cytoplasm)
   Genes: ALD2 or ALD3 or ALD4
   Note: added for FA ester pathways (PR #190)

9. 2-oxo acid decarboxylase, EC 4.1.1.1
   4-methylthio-2-oxobutanoate + H+ <=> carbon dioxide + methional  (cytoplasm)
   Genes: ARO9
   Note: added for FA ester pathways (PR #190)

10. aldehyde dehydrogenase (methionol, NAD), EC 1.1.1.-, 1.1.1.1, 1.1.1.284
   H+ + NADH + methional => NAD + methionol  (cytoplasm)
   Genes: ADH5 or SFA1 or ADH1
   Note: added for FA ester pathways (PR #190)

11. aldehyde dehydrogenase (methionol, NADP), EC 1.1.1.-, 1.1.1.2
   H+ + NADPH + methional => NADP(+) + methionol  (cytoplasm)
   Genes: ADH7 or YPR1 or ADH6
   Note: added for FA ester pathways (PR #190)

12. pyruvate decarboxylase (hydroxy-phenyl), EC 4.1.1.1
   3-(4-hydroxyphenyl)pyruvate + H+ => carbon dioxide + (4-hydroxyphenyl)acetaldehyde  (cytoplasm)
   Genes: PDC6 or PDC1 or PDC5
   Note: added for FA ester pathways (PR #190)

13. aldehyde dehydrogenase (tyrosol, NAD), EC 1.1.1.-, 1.1.1.1, 1.1.1.284
   H+ + NADH + (4-hydroxyphenyl)acetaldehyde => NAD + tyrosol  (cytoplasm)
   Genes: ADH5 or SFA1 or ADH1
   Note: added for FA ester pathways (PR #190)

14. aldehyde dehydrogenase (tyrosol, NADP), EC 1.1.1.-, 1.1.1.2
   H+ + NADPH + (4-hydroxyphenyl)acetaldehyde => NADP(+) + tyrosol  (cytoplasm)
   Genes: ADH7 or YPR1 or ADH6
   Note: added for FA ester pathways (PR #190)

15. short-chain-fatty-acid-CoA ligase (propionate), EC 6.2.1.3
   ATP + coenzyme A + propionate <=> AMP + diphosphate + propionyl-CoA  (peroxisome)
   Genes: FAA1 or FAA2 or FAA3 or FAA4
   Note: added for FA ester pathways (PR #190)

16. alcohol acyltransferase (propionyl-CoA), EC 2.3.1.84
   ethanol + propionyl-CoA <=> coenzyme A + ethyl propionate  (mitochondrion)
   Genes: EHT1 or EEB1
   Note: added for FA ester pathways (PR #190)

17. ethyl-(2S)-lactate esterase, c, EC 3.1.-.-
   (S)-lactate + ethanol + H+ <=> H2O + ethyl (2S)-lactate  (cytoplasm)
   Genes: IAH1
   Note: Volatile esters and polyphosphate curation (PR #337)

18. ethyl-(2R)-lactate esterase, c, EC 3.1.-.-
   (R)-lactate + ethanol + H+ <=> H2O + ethyl (2R)-lactate  (cytoplasm)
   Genes: IAH1
   Note: Volatile esters and polyphosphate curation (PR #337)

19. diethyl-succinate esterase, c, EC 3.1.-.-
   2 ethanol + 2 H+ + succinate <=> 2 H2O + diethyl succinate  (cytoplasm)
   Genes: IAH1
   Note: Volatile esters and polyphosphate curation (PR #337)

20. monoethyl-succinate esterase, c, EC 3.1.-.-
   ethanol + H+ + succinate <=> H2O + monoethyl succinate  (cytoplasm)
   Genes: IAH1
   Note: Volatile esters and polyphosphate curation (PR #337)

21. ethyl-benzoate esterase, c, EC 3.1.-.-
   ethanol + H+ + Benzoate <=> H2O + ethyl benzoate  (cytoplasm)
   Genes: IAH1
   Note: Volatile esters and polyphosphate curation (PR #337)

22. ethyl-pyruvate esterase, c, EC 3.1.-.-
   ethanol + H+ + pyruvate <=> H2O + ethyl pyruvate  (cytoplasm)
   Genes: IAH1
   Note: Volatile esters and polyphosphate curation (PR #337)

23. benzyl-acetate esterase, c, EC 3.1.-.-
   acetate + H+ + benzyl alcohol <=> H2O + benzyl acetate  (cytoplasm)
   Genes: IAH1
   Note: Volatile esters and polyphosphate curation (PR #337)

24. isobutyraldehyde dehydrogenase, c, EC 1.2.1.3
   H2O + isobutyraldehyde + NAD <=> 2 H+ + NADH + isobutyrate  (cytoplasm)
   Genes: ALD4 or ALD6
   Note: Volatile esters and polyphosphate curation (PR #337)

25. ethyl-isobutyrate esterase, c, EC 3.1.-.-
   ethanol + H+ + isobutyrate <=> H2O + ethyl isobutyrate  (cytoplasm)
   Genes: IAH1
   Note: Volatile esters and polyphosphate curation (PR #337)

26. 2-methylbutanal dehydrogenase, c, EC 1.2.1.3
   2-methylbutanal + H2O + NAD <=> 2 H+ + NADH + 2-methylbutyrate  (cytoplasm)
   Genes: ALD4 or ALD6
   Note: Volatile esters and polyphosphate curation (PR #337)

27. ethyl-2-methylbutyrate esterase, c, EC 3.1.-.-
   ethanol + H+ + 2-methylbutyrate <=> H2O + ethyl 2-methylbutyrate  (cytoplasm)
   Genes: IAH1
   Note: Volatile esters and polyphosphate curation (PR #337)

Genes: EHT1, EEB1, PDC6, PDC1, PDC5, ADH5, SFA1, ADH1, ADH7, YPR1, ADH6, ARO9, ALD2, ALD3, ALD4, FAA1, FAA2, FAA3, FAA4, IAH1, ALD6